Coenzyme A Biosynthesis in an organism or community that the file does not name
Subsystem of M_barkeri_model_iMG746 (PhysiCelldFBA/dfba_sbml_models), a genome-scale metabolic model of an organism or community that the file does not name. It holds 8 reactions and 5 genes.

- 3-Methyl-2-oxobutanoate + H2O + 5-10-Methylenetetrahydrofolate -> 2-Dehydropantoate + 5-6-7-8-Tetrahydrofolate in the cytoplasm. 3 methyl 2 oxobutanoate hydroxymethyltransferase (EC 2.1.2.11), no gene assigned.
- 2-Dehydropantoate + H + Nicotinamide-adenine-dinucleotide-phosphate--reduced -> Nicotinamide-adenine-dinucleotide-phosphate + R-Pantoate in the cytoplasm. 2 dehydropantoate 2 reductase (EC 1.1.1.169), no gene assigned.
- ATP + R-Pantoate -> ADP + H + 4-phosphopantoate in the cytoplasm. pantothenate synthase (adp-forming), encoded by Mbar_A3255.
- beta-Alanine + ATP + 4-phosphopantoate -> D-4-Phosphopantothenate + AMP + H + Diphosphate in the cytoplasm. Phosphopantothenate synthetase, encoded by Mbar_A3254.
- D-4-Phosphopantothenate + CTP + L-Cysteine -> N--R-4-Phosphopantothenoyl-L-cysteine + CMP + H + Diphosphate in the cytoplasm. phosphopantothenate cysteine ligase (EC 6.3.2.5), encoded by Mbar_A3256.
- N--R-4-Phosphopantothenoyl-L-cysteine + H -> CO2 + Pantetheine-4-phosphate in the cytoplasm. phosphopantothenoylcysteine decarboxylase (EC 4.1.1.36), encoded by Mbar_A3256.
- ATP + H + Pantetheine-4-phosphate -> Dephospho-CoA + Diphosphate in the cytoplasm. pantetheine phosphate adenylyltransferase (EC 2.7.7.3), encoded by Mbar_A2339.
- ATP + Dephospho-CoA -> ADP + Coenzyme-A + H in the cytoplasm. dephospho CoA kinase (EC 2.7.1.24), encoded by Mbar_A0975.